Pantothenate and CoA biosynthesis in Enterococcus durans
Subsystem of 53345.74 (emmamglass/PATHGENN), a genome-scale metabolic model of Enterococcus durans. It holds 11 reactions and 9 genes.
The model file names no subsystems; reactions are grouped by the subsystem or pathway that their identifiers have in BiGG, VMH, KEGG or MetaCyc, so a group may be only a fragment of its pathway.
Gene identifiers with a prefix, such as edu:LIU_01160, appear to be sequence matches in KEGG and can belong to other species.

1. ATP:pantothenate 4'-phosphotransferase, EC 2.7.1.33, 2.7.1.34
   Pantetheine + ATP ⇌ Phosphopantetheine + ADP + H+  (cytosol)
   Genes: edu:LIU_01160

2. Pantetheine-Phosphate Adenylyltransferase, EC 2.7.7.3
   ATP + Phosphopantetheine → PPi + Dephospho-CoA  (cytosol)
   Genes: edu:LIU_07160

3. Dephospho-Coa Kinase, EC 2.7.1.24
   ATP + Dephospho-CoA → ADP + CoA + H+  (cytosol)
   Genes: edu:LIU_09065

4. ATP:pantothenate 4'-phosphotransferase, EC 2.7.1.33
   N-Pantothenoylcysteine + ATP ⇌ (R)-4'-Phosphopantothenoyl-L-cysteine + ADP + H+  (cytosol)
   Genes: edu:LIU_01160

5. N-[(R)-4'-Phosphopantothenoyl]-L-cysteine carboxy-lyase, EC 4.1.1.36
   (R)-4'-Phosphopantothenoyl-L-cysteine + H+ → CO2 + Phosphopantetheine  (cytosol)
   Genes: edu:LIU_04875

6. (R)-Pantoate:NADP+ 2-oxidoreductase, EC 1.1.1.169
   Pantoate + NADP ⇌ 2-Dehydropantoate + NADPH + H+  (cytosol)
   Genes: edu:LIU_03400 or edu:LIU_04680

7. CoA:apo-[acyl-carrier-protein] pantetheinephosphotransferase, EC 2.7.8.-, 2.7.8.7
   apo-ACP + CoA ⇌ Adenosine 3-5-bisphosphate + ACP  (cytosol)
   Genes: edu:LIU_00340

8. Acetolactate Synthase, EC 2.2.1.6
   2 Pyruvate + H+ → ALCTT + CO2  (cytosol)
   Genes: edu:LIU_10200

9. ATP:pantothenate 4-phosphotransferase
   PAN [extracellular] + H2O [cytosol] + ATP [cytosol] → ADP [cytosol] + Phosphate [cytosol] + H+ [cytosol] + PAN [cytosol]

10. ATP:pantothenate 4'-phosphotransferase, EC 2.7.1.33
   PAN + ATP ⇌ 4-phosphopantothenate + ADP + H+  (cytosol)
   Genes: edu:LIU_01160

11. (R)-4'-Phosphopantothenate:L-Cysteine Ligase, EC 6.3.2.5
   4-phosphopantothenate + CTP + L-Cysteine → PPi + CMP + 2 H+ + (R)-4'-Phosphopantothenoyl-L-cysteine  (cytosol)
   Genes: edu:LIU_04880

Genes: edu:LIU_01160, edu:LIU_04875, edu:LIU_03400, edu:LIU_04680, edu:LIU_00340, edu:LIU_04880, edu:LIU_07160, edu:LIU_10200, edu:LIU_09065